. (ModelSEED/MicrobiomeNotebooks): One carbon pool by folate
Organism: Alistipes putredinis DSM 17216
11 reactions and 9 genes.
The model file names no subsystems; reactions are grouped by the subsystem or pathway that their identifiers have in BiGG, VMH, KEGG or MetaCyc, so a group may be only a fragment of its pathway.

1. 5-methyltetrahydrofolate:NADP+ oxidoreductase, EC 1.5.1.20
   NADP + 5-Methyltetrahydrofolate <=> NADPH + H+ + 5-10-Methylenetetrahydrofolate  (cytosol)
   Genes: MDNHKG_02845

2. 5,10-methylenetetrahydrofolate:NADP+ oxidoreductase, EC 1.5.1.5
   NADP + 5-10-Methylenetetrahydrofolate <=> NADPH + 5-10-Methenyltetrahydrofolate  (cytosol)
   Genes: MDNHKG_09955

3. 5,10-Methenyltetrahydrofolate 5-hydrolase(decyclizing), EC 3.5.4.9
   H2O + 5-10-Methenyltetrahydrofolate <=> H+ + 10-Formyltetrahydrofolate  (cytosol)
   Genes: MDNHKG_09955

4. 5-Formiminotetrahydrofolate ammonia-lyase (cyclizing), EC 4.3.1.4
   NH3 + 5-10-Methenyltetrahydrofolate => 2 H+ + 5-Formiminotetrahydrofolate  (cytosol)
   Genes: MDNHKG_07810

5. rxn03005, EC 2.1.2.2
   2 H+ + Tetrahydrofolate + N-Formyl-GAR <=> H2O + 5-10-Methenyltetrahydrofolate + GAR  (cytosol)
   Genes: MDNHKG_09970

6. S-Aminomethyldihydrolipoylprotein:(6S)-tetrahydrofolate aminomethyltransferase (ammonia-forming), EC 2.1.2.10
   H2O + 5-10-Methenyltetrahydrofolate <=> H+ + 5-Formyltetrahydrofolate  (cytosol)
   Genes: MDNHKG_07605

7. 5-Formyltetrahydrofolate cyclo-ligase (ADP-forming), EC 6.3.3.2
   ATP + 5-Formyltetrahydrofolate => ADP + Phosphate + 5-10-Methenyltetrahydrofolate  (cytosol)
   Genes: MDNHKG_10100

8. 5-methyltetrahydrofolate:NAD+ oxidoreductase, EC 1.5.1.20
   NAD + 5-Methyltetrahydrofolate <=> NADH + H+ + 5-10-Methylenetetrahydrofolate  (cytosol)
   Genes: MDNHKG_02845

9. Formate:tetrahydrofolate ligase (ADP-forming), EC 6.3.4.3
   ATP + Formate + Tetrahydrofolate => ADP + Phosphate + 10-Formyltetrahydrofolate  (cytosol)
   Genes: MDNHKG_04990

10. 5,6,7,8-Tetrahydrofolate:NADP+ oxidoreductase, EC 1.5.1.3
   NADP + Tetrahydrofolate <=> NADPH + H+ + Dihydrofolate  (cytosol)
   Genes: MDNHKG_04765 or MDNHKG_05030

11. Dihydrofolate:NADP+ oxidoreductase, EC 1.5.1.3
   NADP + Dihydrofolate <=> NADPH + H+ + Folate  (cytosol)
   Genes: MDNHKG_04765 or MDNHKG_05030

Genes: MDNHKG_02845, MDNHKG_09955, MDNHKG_07810, MDNHKG_10100, MDNHKG_04990, MDNHKG_09970, MDNHKG_07605, MDNHKG_04765, MDNHKG_05030